# Cell cycle - Caulobacter - Sphingopyxis sp. BSN-002
KEGG pathway spbs04112
Organism: Sphingopyxis sp. BSN-002 (Prokaryotes > Bacteria > Alphaproteobacteria > Sphingopyxis)
Projected from a reference pathway through KEGG orthologs, so not all of it need apply to this organism.
Class: Cellular Processes > Cell growth and death

[Interactions and regulation (reference wiring, genes placed by orthology)]
* dnaA induces expression of L7H23_01140 [dnaB]/L7H23_03985 [dnaB].
* lon inhibits L7H23_00330 [ccrM].
* The complex of L7H23_13140 [clpP] + clpX inhibits L7H23_14300 [ctrA].
* The complex of L7H23_13140 [clpP] + clpX inhibits L7H23_00695 [cpdR].
* L7H23_14300 [ctrA] induces expression of L7H23_10260 [divK], L7H23_05895 [ftsQ], ftsZ, ftsA, L7H23_05920 [ftsW], murG, L7H23_00330 [ccrM] and L7H23_07975 [flp]/L7H23_15330 [flp]/L7H23_15335 [flp].
* L7H23_10260 [divK] inhibits L7H23_04920 [cckA].
* L7H23_04920 [cckA] activates L7H23_05000 [chpT] by phosphorylation.
* L7H23_05000 [chpT] activates L7H23_14300 [ctrA] by phosphorylation.
* L7H23_05000 [chpT] inhibits L7H23_00695 [cpdR] by phosphorylation.

[Genes]
* lon (L7H23_18325): (GenBank) endopeptidase La [K01338; EC 3.4.21.53]
* L7H23_13140: ATP-dependent Clp protease proteolytic subunit [K01358; EC 3.4.21.92]
* dnaA (L7H23_09195): (GenBank) chromosomal replication initiator protein DnaA [K02313]
* L7H23_01140: AAA family ATPase [K02314; EC 5.6.2.3]
* L7H23_03985: replicative DNA helicase [K02314; EC 5.6.2.3]
* murG (L7H23_05915): (GenBank) undecaprenyldiphospho-muramoylpentapeptide beta-N-acetylglucosaminyltransferase [K02563; EC 2.4.1.227]
* L7H23_07975: Flp family type IVb pilin [K02651]
* L7H23_15330: Flp family type IVb pilin [K02651]
* L7H23_15335: Flp family type IVb pilin [K02651]
* ftsZ (L7H23_05885): (GenBank) cell division protein FtsZ [K03531]
* clpX (L7H23_13135): (GenBank) ATP-dependent Clp protease ATP-binding subunit ClpX [K03544]
* L7H23_05920: putative lipid II flippase FtsW [K03588; EC 2.4.99.28]
* L7H23_05895: FtsQ-type POTRA domain-containing protein [K03589]
* ftsA (L7H23_05890): (GenBank) cell division protein FtsA [K03590]
* L7H23_10260: response regulator [K11443]
* rseP (L7H23_06305): (GenBank) RIP metalloprotease RseP [K11749; EC 3.4.24.-]
* L7H23_00330: site-specific DNA-methyltransferase [K13581; EC 2.1.1.72]
* L7H23_14300: response regulator transcription factor [K13584]
* L7H23_04920: response regulator [K13587; EC 2.7.13.3]
* L7H23_05000: histidine phosphotransferase family protein [K13588]
* L7H23_00695: response regulator [K13589]
